# Cardiolipin Biosynthesis CL(a-13:0/a-21:0/i-19:0/a-13:0)[rac] (PW375459)

Organism: Homo sapiens
Category: Metabolic

## Summary
Cardiolipin (CL) is an important component of the inner mitochondrial membrane where it constitutes about 20% of the total lipid composition. It is essential for the optimal function of numerous enzymes that are involved in mitochondrial energy metabolism (Wikipedia). Cardiolipin biosynthesis occurs mainly in the mitochondria, but there also exists an alternative synthesis route for CDP-diacylglycerol that takes place in the endoplasmic reticulum. This second route may supplement this pathway. All membrane-localized enzymes are coloured dark green in the image. First, dihydroxyacetone phosphate (or glycerone phosphate) from glycolysis is used by the cytosolic enzyme glycerol-3-phosphate dehydrogenase [NAD(+)] to synthesize sn-glycerol 3-phosphate. Second, the mitochondrial outer membrane enzyme glycerol-3-phosphate acyltransferase esterifies an acyl-group to the sn-1 position of sn-glycerol 3-phosphate to form 1-acyl-sn-glycerol 3-phosphate (lysophosphatidic acid or LPA). Third, the enzyme 1-acyl-sn-glycerol-3-phosphate acyltransferase converts LPA into phosphatidic acid (PA or 1,2-diacyl-sn-glycerol 3-phosphate) by esterifying an acyl-group to the sn-2 position of the glycerol backbone. PA is then transferred to the inner mitochondrial membrane to continue cardiolipin synthesis. Fourth, magnesium-dependent phosphatidate cytidylyltransferase catalyzes the conversion of PA into CDP-diacylglycerol. Fifth, CDP-diacylglycerol--glycerol-3-phosphate 3-phosphatidyltransferase synthesizes phosphatidylglycerophosphate (PGP). Sixth, phosphatidylglycerophosphatase and protein-tyrosine phosphatase dephosphorylates PGP to form phosphatidylglycerol (PG). Last, cardiolipin synthase catalyzes the synthesis of cardiolipin by transferring a phosphatidyl group from a second CDP-diacylglycerol to PG. It requires a divalent metal cation cofactor.

## Reactions among these elements
1. Dihydroxyacetone phosphate + NADH => Glycerol 3-phosphate + NAD; catalyst: Glycerol-3-phosphate dehydrogenase [NAD(+)], cytoplasmic (GPD1)
2. Anteisotridecanoyl-CoA + Glycerol 3-phosphate => Coenzyme A + LysoPA(a-13:0/0:0); catalyst: Glycerol-3-phosphate acyltransferase (GPAM)
3. LysoPA(a-13:0/0:0) + Anteisoheneicosanoyl-CoA => PA(a-13:0/a-21:0) + Coenzyme A; catalyst: 1-Acyl-sn-glycerol-3-phosphate acyltransferase epsilon (AGPAT5)
4. Cytidine triphosphate + PA(a-13:0/a-21:0) => Pyrophosphate + CDP-DG(a-13:0/a-21:0); catalyst: Phosphatidate cytidylyltransferase 2 (CDS2)
5. CDP-DG(a-13:0/a-21:0) + Glycerol 3-phosphate => PGP(a-13:0/a-21:0) + Cytidine monophosphate; catalyst: CDP-diacylglycerol--glycerol-3-phosphate 3-phosphatidyltransferase, mitochondrial (PGS1)

## Proteins
Glycerol-3-phosphate dehydrogenase [NAD(+)], cytoplasmic (GPD1, P21695); 1-Acyl-sn-glycerol-3-phosphate acyltransferase epsilon (AGPAT5, Q9NUQ2); Phosphatidate cytidylyltransferase 2 (CDS2, O95674); CDP-diacylglycerol--glycerol-3-phosphate 3-phosphatidyltransferase, mitochondrial (PGS1, Q32NB8); Phosphatidylglycerophosphatase and protein-tyrosine phosphatase 1 (PTPMT1, Q8WUK0); Cardiolipin synthase (CRLS1, Q9UJA2); Glycerol-3-phosphate acyltransferase

## Genes in the diagram
GPAM

## Metabolites
Anteisoheneicosanoyl-CoA; Anteisotridecanoyl-CoA; CDP-DG(a-13:0/a-21:0); CDP-DG(i-19:0/a-13:0); Coenzyme A; Cytidine monophosphate; Cytidine triphosphate; Dihydroxyacetone phosphate; Glycerol 3-phosphate; Hydrogen Ion; LysoPA(a-13:0/0:0); NAD; NADH; PA(a-13:0/a-21:0); PG(16:0/16:0); PGP(a-13:0/a-21:0); Phosphate; Pyrophosphate; Water

## References
PMID 16678169, PMID 21173190, PMID 22409430, PMID 16460752